Generated by homology with MetaCyc database (JunGeng/Microbiota-D3): glycolysis I (from glucose 6-phosphate)
Organism: Streptococcus thermophilus JIM 8232
9 reactions and 9 genes.

- 2-phospho-D-glycerate ⇌ 3-phospho-D-glycerate in the system. 2,3-bisphosphoglycerate-dependent phosphoglycerate mutase (EC 5.4.2.11), encoded by H0506_RS05530 [WP_011226119.1].
- ATP + 3-phospho-D-glycerate ⇌ ADP + 3-phospho-D-glyceroyl-phosphate in the system. phosphoglycerate kinase;3-phosphoglycerate kinase (EC 2.7.2.3), encoded by WP_011681644.1.
- D-glyceraldehyde 3-phosphate + NAD+ + phosphate ⇌ 3-phospho-D-glyceroyl-phosphate + NADH + H+ in the system. glyceraldehyde-3-phosphate dehydrogenase;NAD-dependent glyceraldehyde-3-phosphate dehydrogenase;NAD+-dependent glyceraldehyde-3-phosphate dehydrogenase;glyceraldehyde 3-phosphate dehydrogenase (EC 1.2.1.12), encoded by WP_014621967.1.
- 2-phospho-D-glycerate ⇌ phosphoenolpyruvate + H2O in the system. enolase;phosphoglycerate enolase;phosphopyruvate hydratase (EC 4.2.1.11), encoded by WP_011680939.1.
- ADP + phosphoenolpyruvate + H+ → ATP + pyruvate in the system. pyruvate kinase (EC 2.7.1.40), encoded by WP_014621699.1.
- D-glucose-6-phosphate ⇌ beta-D-fructofuranose 6-phosphate in the system. phosphohexose isomerase;phosphoglucose isomerase;glucose-6-phosphate isomerase;Glucose-6-phosphate isomerase;glucose 6-phosphate isomerase (EC 5.3.1.9), encoded by WP_014621107.1.
- ATP + beta-D-fructofuranose 6-phosphate → ADP + beta-D-fructose 1,6-bisphosphate + H+ in the system. 6-phosphofructokinase;6-phosphofructose kinase (EC 2.7.1.11), encoded by pfkA [WP_011681243.1].
- beta-D-fructose 1,6-bisphosphate ⇌ glycerone phosphate + D-glyceraldehyde 3-phosphate in the system. fructose-bisphosphate aldolase;fructose-1,6-bisphosphate aldolase;D-fructose-1,6-bisphosphate D-glyceraldehyde-3-phosphate-lyase (glycerone-phosphate-forming);fructose bisphosphate aldolase;D-fructose 1,6-bisphosphate aldolase (EC 4.1.2.13), encoded by WP_014608782.1.
- D-glyceraldehyde 3-phosphate ⇌ glycerone phosphate in the system. triose phosphate isomerase;D-glyceraldehyde-3-phosphate aldose-ketose-isomerase;triosephosphate isomerase;triose-phosphate isomerase (EC 5.3.1.1), encoded by tpiA [WP_002946314.1].

Genes: H0506_RS05530, WP_014621967.1, WP_014608782.1, pfkA, WP_011680939.1, tpiA, WP_011681644.1, WP_014621107.1, WP_014621699.1